Vitamin B2 metabolism in Staphylococcus hominis SK119
Subsystem of AGORA2 Staphylococcus hominis SK119, a genome-scale metabolic model of Staphylococcus hominis SK119, version 2.01. It holds 12 reactions and 14 genes.

reaction | equation | compartment | EC | gene rule | PMID
DB4PS: 3,4-Dihydroxy-2-butanone-4-phosphate synthase | D-ribulose 5-phosphate(2-) → 3,4-dihydroxy-2-butanone 4-phosphate + Formate + H+ | cytosol | 4.1.99.12 | 629742.3.1757_6.peg | -
RBFSa: riboflavin synthase | 4-(1-D-Ribitylamino)-5-aminouracil + 3,4-dihydroxy-2-butanone 4-phosphate → 6,7-Dimethyl-8-(1-D-ribityl)lumazine + 2 H2O + phosphate | cytosol | 2.5.1.9 | 629742.3.1758_8.peg | -
RBFSb: riboflavin synthase | 2 6,7-Dimethyl-8-(1-D-ribityl)lumazine → 4-(1-D-Ribitylamino)-5-aminouracil + Riboflavin | cytosol | 2.5.1.9 | 629742.3.1756_10.peg | -
RBFK: Riboflavin Kinase | ATP + Riboflavin → ADP + FMN + H+ | cytosol | 2.7.1.26 | 629742.3.841_17_19.peg | -
FMNAT: FMN Adenylyltransferase | ATP + FMN + H+ → FAD + Diphosphate | cytosol | 2.7.7.2 | 629742.3.841_17_19.peg | -
DHPPDA2: diaminohydroxyphosphoribosylaminopryrimidine deaminase (25drapp) | 2,5-Diamino-6-(ribosylamino)-4-(3H)-pyrimidinone 5-phosphate + H2O + H+ → 5-Amino-6-(5-phosphoribosylamino)uracil + Ammonium | cytosol | 3.5.4.26 | 629742.3.1755_2_5.peg | -
APRAUR: 5-amino-6-(5-phosphoribosylamino)uracil reductase | 5-Amino-6-(5-phosphoribosylamino)uracil + H+ + NADPH → 5-Amino-6-(5-phosphoribitylamino)uracil + NADP+ | cytosol | 1.1.1.193 | 629742.3.1755_2_5.peg | -
FERO: Ferroxidase | 4 Fe2+ + 4 H+ + O2 → 4 Fe3+ + 2 H2O | cytosol | 1.16.3.1 | STAHO0001_RS03605 | -
GTPCII: GTP cyclohydrolase II | GTP + 3 H2O → 2,5-Diamino-6-hydroxy-4-(5-phosphoribosylamino)-pyrimidine + Formate + 2 H+ + Diphosphate | cytosol | 3.5.4.25 | 629742.3.1757_6.peg | -
DHPPDA: diaminohydroxyphosphoribosylaminopyrimidine deaminase | 2,5-Diamino-6-hydroxy-4-(5-phosphoribosylamino)-pyrimidine + H2O + H+ → 5-Amino-6-(5-phosphoribosylamino)uracil + Ammonium | cytosol | 3.5.4.26 | STAHO0001_RS08785 and STAHO0001_RS08785 | -
GTPDPK: GTP diphosphokinase | ATP + GTP → AMP + Guanosine 3-diphosphate 5-triphosphate + H+ | cytosol | 2.7.6.5 | STAHO0001_RS05110 or (STAHO0001_RS01975 or yjbM or STAHO0001_RS01145 or WP_002449001.1 or WP_002448566.1) | -
NTD5_a: 5-Nucleotidase (dTMP) | H2O + NMN → phosphate + N-Ribosylnicotinamide | cytosol | 3.1.3.35, 3.1.3.5, 3.1.3.89 | STAHO0001_RS05485 | -

Genes: 629742.3.1755_2_5.peg, 629742.3.1757_6.peg, STAHO0001_RS08785, STAHO0001_RS03605, 629742.3.841_17_19.peg, STAHO0001_RS05110, STAHO0001_RS01975, yjbM, STAHO0001_RS01145, WP_002449001.1, WP_002448566.1, STAHO0001_RS05485, 629742.3.1758_8.peg, 629742.3.1756_10.peg